Ubiquinone and other terpenoid-quinone biosynthesis in an organism or community that the file does not name
Subsystem of Aliivibrio_sp_A26_bc70_testmultiplegenomes (TheMEMOLab/SalmonMicrobialGenomeAtlas_SMGA), a genome-scale metabolic model of an organism or community that the file does not name. It holds 17 reactions and 17 genes.
The model file names no subsystems; reactions are grouped by the subsystem or pathway that their identifiers have in BiGG, VMH, KEGG or MetaCyc, so a group may be only a fragment of its pathway.

1. L tyrosine 2 oxoglutarate aminotransferase (R_rxn00527), EC 2.6.1.1, 2.6.1.5, 2.6.1.57
   2-Oxoglutarate + L-Tyrosine <-> L-Glutamate + 3-(4-Hydroxyphenyl)pyruvate  (cytosol)
   Genes: (Aliivibrio_sp._A26_bc70__testmultiplegenomes.RAST.CDS.1294 or Aliivibrio_sp._A26_bc70__testmultiplegenomes.RAST.CDS.3076) or Aliivibrio_sp._A26_bc70__testmultiplegenomes.RAST.CDS.1836

2. chorismate pyruvate lyase 4 hydroxybenzoate forming (R_rxn00966), EC 4.1.3.40
   Chorismate -> Pyruvate + 4-Hydroxybenzoate  (cytosol)
   Genes: Aliivibrio_sp._A26_bc70__testmultiplegenomes.RAST.CDS.239

3. all trans octaprenyl diphosphate 4 hydroxybenzoate 3 octaprenyltransferase (R_rxn03893), EC 2.5.1.-, 2.5.1.39
   4-Hydroxybenzoate + All-trans-Octaprenyl diphosphate -> H+ + Diphosphate + 3-Octaprenyl-4-hydroxybenzoate  (cytosol)
   Genes: Aliivibrio_sp._A26_bc70__testmultiplegenomes.RAST.CDS.240

4. 3 octaprenyl 4 hydroxybenzoate carboxy lyase (R_rxn03393), EC 4.1.1.-
   H+ + 3-Octaprenyl-4-hydroxybenzoate -> CO2 + 2-Octaprenylphenol  (cytosol)
   Genes: Aliivibrio_sp._A26_bc70__testmultiplegenomes.RAST.CDS.54

5. R04987 (R_rxn03394), EC 1.14.13.-
   H+ + O2 + NADPH + 2-Octaprenylphenol -> H2O + NADP+ + 2-Octaprenyl-6-hydroxyphenol  (cytosol)
   Genes: Aliivibrio_sp._A26_bc70__testmultiplegenomes.RAST.CDS.615

6. S adenosyl L methionine 3 all trans octaprenylbenzene 1 2 diol 2 O methyltransferase (R_rxn03395), EC 2.1.1.222
   S-Adenosyl-L-methionine + 2-Octaprenyl-6-hydroxyphenol <-> H+ + S-Adenosyl-L-homocysteine + 2-Octaprenyl-6-methoxyphenol  (cytosol)
   Genes: Aliivibrio_sp._A26_bc70__testmultiplegenomes.RAST.CDS.1647 or Aliivibrio_sp._A26_bc70__testmultiplegenomes.RAST.CDS.1647

7. R04989 (R_rxn03396), EC 1.14.13.-
   O2 + NADPH + 2-Octaprenyl-6-methoxyphenol -> H2O + H+ + NADP+ + 2-Octaprenyl-6-methoxy-1,4-benzoquinone  (cytosol)
   Genes: Aliivibrio_sp._A26_bc70__testmultiplegenomes.RAST.CDS.614

8. R_rxn03397, EC 2.1.1.201
   S-Adenosyl-L-methionine + 2-Octaprenyl-6-methoxy-1,4-benzoquinone -> H+ + S-Adenosyl-L-homocysteine + 2-Octaprenyl-3-methyl-6-methoxy-1,4-benzoquinone  (cytosol)
   Genes: Aliivibrio_sp._A26_bc70__testmultiplegenomes.RAST.CDS.67

9. 2 Octaprenyl 3 methyl 6 methoxy 1 4 benzoquinone NADPH2 oxygen oxidoreductase (R_rxn04139), EC 1.14.13.-
   H+ + O2 + NADPH + 2-Octaprenyl-3-methyl-6-methoxy-1,4-benzoquinone -> H2O + NADP+ + ocmhmxbq  (cytosol)
   Genes: Aliivibrio_sp._A26_bc70__testmultiplegenomes.RAST.CDS.2102

10. R05614 (R_rxn11946), EC 2.1.1.64
   S-Adenosyl-L-methionine + ocmhmxbq <-> H+ + S-Adenosyl-L-homocysteine + Ubiquinone-8  (cytosol)
   Genes: Aliivibrio_sp._A26_bc70__testmultiplegenomes.RAST.CDS.1647 or Aliivibrio_sp._A26_bc70__testmultiplegenomes.RAST.CDS.1647

11. solanesyl diphosphate 4 hydroxybenzoate nonaprenyltransferase (R_rxn05034), EC 2.5.1.39
   4-Hydroxybenzoate + atnodp -> H+ + Diphosphate + nprnlhb  (cytosol)
   Genes: Aliivibrio_sp._A26_bc70__testmultiplegenomes.RAST.CDS.240

12. chorismate hydroxymutase (R_rxn01258), EC 5.4.4.2, 5.4.99.6
   Chorismate <-> Isochorismate  (cytosol)
   Genes: Aliivibrio_sp._A26_bc70__testmultiplegenomes.RAST.CDS.1022 or Aliivibrio_sp._A26_bc70__testmultiplegenomes.RAST.CDS.1022

13. 2 succinyl 5 enolpyruvyl 6 hydroxy 3 cyclohexene 1 carboxylate synthase (R_rxn11702), EC 2.2.1.9
   H+ + 2-Oxoglutarate + Isochorismate -> CO2 + 2s5epchc  (cytosol)
   Genes: Aliivibrio_sp._A26_bc70__testmultiplegenomes.RAST.CDS.1023

14. 2 succinyl 6 hydroxy 2 4 cyclohexadiene 1 carboxylate synthase (R_rxn11703), EC 4.2.99.20
   2s5epchc -> Pyruvate + 2-Succinyl-6-hydroxy-2,4-cyclohexadiene-1-carboxylate  (cytosol)
   Genes: Aliivibrio_sp._A26_bc70__testmultiplegenomes.RAST.CDS.1024

15. 1R 6R 6 hydroxy 2 succinylcyclohexa 2 4 diene 1 carboxylate hydrolyase 2 succinylbenzoate forming (R_rxn02832), EC 4.2.1.113
   2-Succinyl-6-hydroxy-2,4-cyclohexadiene-1-carboxylate -> H2O + O-Succinylbenzoate  (cytosol)
   Genes: Aliivibrio_sp._A26_bc70__testmultiplegenomes.RAST.CDS.1026

16. O Succinylbenzoate CoA ligase AMP forming (R_rxn02831), EC 6.2.1.26
   ATP + CoA + O-Succinylbenzoate -> H+ + Diphosphate + AMP + O-Succinylbenzoyl-CoA  (cytosol)
   Genes: Aliivibrio_sp._A26_bc70__testmultiplegenomes.RAST.CDS.1027

17. 4 2 carboxyphenyl 4 oxobutanoyl CoA dehydratase cyclizing (R_rxn05024), EC 4.1.3.36
   H+ + O-Succinylbenzoyl-CoA -> H2O + dhnacoa  (cytosol)
   Genes: Aliivibrio_sp._A26_bc70__testmultiplegenomes.RAST.CDS.1025

Genes: Aliivibrio_sp._A26_bc70__testmultiplegenomes.RAST.CDS.1294, Aliivibrio_sp._A26_bc70__testmultiplegenomes.RAST.CDS.3076, Aliivibrio_sp._A26_bc70__testmultiplegenomes.RAST.CDS.1836, Aliivibrio_sp._A26_bc70__testmultiplegenomes.RAST.CDS.239, Aliivibrio_sp._A26_bc70__testmultiplegenomes.RAST.CDS.1022, Aliivibrio_sp._A26_bc70__testmultiplegenomes.RAST.CDS.1027, Aliivibrio_sp._A26_bc70__testmultiplegenomes.RAST.CDS.1026, Aliivibrio_sp._A26_bc70__testmultiplegenomes.RAST.CDS.54, Aliivibrio_sp._A26_bc70__testmultiplegenomes.RAST.CDS.615, Aliivibrio_sp._A26_bc70__testmultiplegenomes.RAST.CDS.1647, Aliivibrio_sp._A26_bc70__testmultiplegenomes.RAST.CDS.614, Aliivibrio_sp._A26_bc70__testmultiplegenomes.RAST.CDS.67, Aliivibrio_sp._A26_bc70__testmultiplegenomes.RAST.CDS.240, Aliivibrio_sp._A26_bc70__testmultiplegenomes.RAST.CDS.2102, Aliivibrio_sp._A26_bc70__testmultiplegenomes.RAST.CDS.1025, Aliivibrio_sp._A26_bc70__testmultiplegenomes.RAST.CDS.1023, Aliivibrio_sp._A26_bc70__testmultiplegenomes.RAST.CDS.1024